EMBL GEMs Sphingomonas wittichii YR128: Aromatic Compound degradation
Organism: Sphingomonas wittichii YR128
12 reactions and 9 genes.
The model file names no subsystems; reactions are grouped by the subsystem or pathway that their identifiers have in BiGG, VMH, KEGG or MetaCyc, so a group may be only a fragment of its pathway.

1. 3-hydroxypimeloyl-CoA dehydrogenase, EC 1.1.1.35
   NAD+ + 3-Hydroxypimelyl-CoA <=> H+ + NADH + 3-Oxopimeloyl-CoA  (cytosol)
   Genes: WP_037525197.1

2. Oxopimelylcoa:glutarylcoa acyltransferase, EC 2.3.1.16
   CoA + 3-Oxopimeloyl-CoA <=> Acetyl-CoA + 5 H+ + Glutaryl-CoA  (cytosol)
   Genes: WP_037524728.1

3. Benzoylsuccinyl-CoA thiolase
   CoA + 4 H+ + O-Succinylbenzoyl-CoA <=> Succinyl-CoA + Benzoyl-CoA  (cytosol)

4. BenzoylCoA reductase (Ech associated, periplasm) 6 protons
   6 H+ [periplasm] + Benzoyl-CoA [cytosol] + Ferredoxin (reduced form 4:2) [cytosol] <=> 4 H+ [cytosol] + Cyclohexa-1,5-dienecarbonyl-CoA [cytosol] + Ferredoxin (oxidized form 4:2) [cytosol]

5. Cyclohexa-1,5-dienecarbonyl-CoA hydro-lyase, EC 4.2.1.100
   H2O + Cyclohexa-1,5-dienecarbonyl-CoA <=> 6-Hydroxycyclohex-1-ene-1-carboxyl-CoA  (cytosol)

6. 6-hydroxycyclohex-1-ene-1-carbonyl CoA dehydrogenase, EC 1.1.1.368
   NAD+ + 6-Hydroxycyclohex-1-ene-1-carboxyl-CoA <=> 5 H+ + NADH + 6-oxocyclohex-1-ene-1-carboxyl-CoA  (cytosol)

7. Succinyl:4-hydroxybenzoate CoA transferase
   4-Hydroxybenzoate + Succinyl-CoA <=> Succinate + 4 hydroxybenoyl CoA  (cytosol)

8. 4-hydroxybenzoylCoA reducatse
   6 H+ + 4 hydroxybenoyl CoA + Ferredoxin (reduced form 4:2) => H2O + Benzoyl-CoA + Ferredoxin (oxidized form 4:2)  (cytosol)
   Genes: WP_037525253.1 and WP_037525255.1 and WP_037525257.1

9. Benzyl alcohol dehydrogenase, EC 1.1.1.90
   NAD+ + Benzyl alcohol <=> H+ + NADH + Benzaldehyde  (cytosol)
   Genes: WP_037525386.1 or WP_037526872.1

10. Benzaldehyde dehydrogenase, EC 1.2.1.29
   H2O + NAD+ + Benzaldehyde => 2 H+ + NADH + Benzoate  (cytosol)
   Genes: WP_037526360.1

11. 6-oxo-cyclohex-1-ene-carbonyl-CoA hydrolase, EC 3.7.1.21
   3-Hydroxypimelyl-CoA => 4 H+ + 2 H2O + 6-oxocyclohex-1-ene-1-carboxyl-CoA  (cytosol)

12. VNDH 2, EC 1.2.1.64
   H2O + NAD+ + 4-Hydroxybenzaldehyde => 4-Hydroxybenzoate + 2 H+ + NADH  (cytosol)
   Genes: WP_037526360.1 or WP_037528025.1

Genes: WP_037525197.1, WP_037525253.1, WP_037525255.1, WP_037525257.1, WP_037525386.1, WP_037526872.1, WP_037526360.1, WP_037524728.1, WP_037528025.1